v1 (niazchebuet/mazie_CH): Reactions with no subsystem (part 87 of 94)
Organism: Zea mays
2256 reactions and 3193 genes.

- (3R)-3-Hydroxyacyl-CoA → Trans-2,3-Dehydroacyl-CoA + H2O in the  Bundle Sheath Peroxisome. (3R)-3-hydroxyacyl-CoA hydro-lyase, encoded by LOC100383128 or LOC100285945 or LOC100383128 or LOC103633156 or LOC100383128 or LOC103628476 or LOC100383128 or LOC100281695 or LOC100383128 or LOC100193367 or LOC100383128 or LOC100284299 or LOC100383128 or AC194670.2_FGP001 or LOC100383128 or LOC103654691 or LOC100383128 or GRMZM2G151087 or LOC100383128 or LOC100272552 or LOC100383128 or LOC100283153 or LOC100285945 or LOC103633156 or LOC100285945 or LOC103628476 or LOC100285945 or LOC100281695 or LOC100285945 or LOC100193367 or LOC100285945 or LOC100284299 or LOC100285945 or AC194670.2_FGP001 or LOC100285945 or LOC103654691 or LOC100285945 or GRMZM2G151087 or LOC100285945 or LOC100272552 or LOC100285945 or LOC100283153 or LOC103633156 or LOC103628476 or LOC103633156 or LOC100281695 or LOC103633156 or LOC100193367 or LOC103633156 or LOC100284299 or LOC103633156 or AC194670.2_FGP001 or LOC103633156 or LOC103654691 or LOC103633156 or GRMZM2G151087 or LOC103633156 or LOC100272552 or LOC103633156 or LOC100283153 or LOC103628476 or LOC100281695 or LOC103628476 or LOC100193367 or LOC103628476 or LOC100284299 or LOC103628476 or AC194670.2_FGP001 or LOC103628476 or LOC103654691 or LOC103628476 or GRMZM2G151087 or LOC103628476 or LOC100272552 or LOC103628476 or LOC100283153 or LOC100281695 or LOC100193367 or LOC100281695 or LOC100284299 or LOC100281695 or AC194670.2_FGP001 or LOC100281695 or LOC103654691 or LOC100281695 or GRMZM2G151087 or LOC100281695 or LOC100272552 or LOC100281695 or LOC100283153 or LOC100193367 or LOC100284299 or LOC100193367 or AC194670.2_FGP001 or LOC100193367 or LOC103654691 or LOC100193367 or GRMZM2G151087 or LOC100193367 or LOC100272552 or LOC100193367 or LOC100283153 or LOC100284299 or AC194670.2_FGP001 or LOC100284299 or LOC103654691 or LOC100284299 or GRMZM2G151087 or LOC100284299 or LOC100272552 or LOC100284299 or LOC100283153 or AC194670.2_FGP001 or LOC103654691 or AC194670.2_FGP001 or GRMZM2G151087 or AC194670.2_FGP001 or LOC100272552 or AC194670.2_FGP001 or LOC100283153 or LOC103654691 or GRMZM2G151087 or LOC103654691 or LOC100272552 or LOC103654691 or LOC100283153 or GRMZM2G151087 or LOC100272552 or GRMZM2G151087 or LOC100283153 or LOC100272552 or LOC100283153.
- H+ + NADPH + Oxygen + N,N-Dimethylaniline ⇌ H2O + NADP + N,N-Dimethylaniline N-Oxide in the  Bundle sheath mitochondria. N,N-dimethylaniline,NADPH oxygen oxidoreductase(N-oxide-forming), no gene assigned.
- H+ + NADPH + Oxygen + N,N-Dimethylaniline ⇌ H2O + NADP + N,N-Dimethylaniline N-Oxide in the  Bundle sheath plastid. N,N-dimethylaniline,NADPH oxygen oxidoreductase(N-oxide-forming), no gene assigned.
- ATP + [Pyruvate Dehydrogenase (Acetyl-Transferring)] ⇌ ADP + [Pyruvate Dehydrogenase (Acetyl-Transferring)] Phosphate in the  Bundle sheath cytosol. ATP [pyruvate dehydrogenase (lipoamide)] phosphotransferase, encoded by LOC541677.
- ATP + [Pyruvate Dehydrogenase (Acetyl-Transferring)] ⇌ ADP + [Pyruvate Dehydrogenase (Acetyl-Transferring)] Phosphate in the  Mesophyll cytosol. ATP [pyruvate dehydrogenase (lipoamide)] phosphotransferase, encoded by LOC541677.
- Hydrogen Peroxide + Donor-H2 ⇌ 2 H2O + Acceptor in the  Bundle Sheath Peroxisome. donor hydrogen-peroxide oxidoreductase, encoded by LOC100283382.
- Acetyl-CoA + Histone-L-Lysine ⇌ CoA + Histone N6-Acetyl-L-Lysine in the  Bundle sheath cytosol. Acetyl-CoA histone acetyltransferase, encoded by LOC541950 or LOC542030.
- ATP + Protamine ⇌ ADP + O-Phosphoprotamine in the  Bundle sheath cytosol. ATP protamine O-phosphotransferase, encoded by LOC100382597 or LOC103634282 or LOC100382597 or LOC100281808 or LOC100382597 or LOC542152 or LOC100382597 or LOC103646282 or LOC100382597 or LOC103645931 or LOC100382597 or LOC103635404 or LOC100382597 or LOC100286149 or LOC100382597 or GRMZM2G041314 or LOC100382597 or AC233871.1_FG003 or LOC100382597 or LOC103636213 or LOC100382597 or AC210013.4_FG014 or LOC100382597 or GRMZM2G145740 or LOC100382597 or GRMZM2G006404 or LOC100382597 or LOC100280693 or LOC100382597 or LOC100194392 or LOC100382597 or AC205122.4_FG004 or LOC100382597 or LOC103625865 or LOC100382597 or LOC103632002 or LOC100382597 or LOC103627200 or LOC100382597 or LOC100273713 or LOC100382597 or LOC100283091 or LOC100382597 or LOC103650755 or LOC100382597 or LOC100191291 or LOC100382597 or LOC103650947 or LOC100382597 or LOC100193966 or LOC100382597 or LOC100217272 or LOC100382597 or LOC100280516 or LOC100382597 or LOC100191239 or LOC103634282 or LOC100281808 or LOC103634282 or LOC542152 or LOC103634282 or LOC103646282 or LOC103634282 or LOC103645931 or LOC103634282 or LOC103635404 or LOC103634282 or LOC100286149 or LOC103634282 or GRMZM2G041314 or LOC103634282 or AC233871.1_FG003 or LOC103634282 or LOC103636213 or LOC103634282 or AC210013.4_FG014 or LOC103634282 or GRMZM2G145740 or LOC103634282 or GRMZM2G006404 or LOC103634282 or LOC100280693 or LOC103634282 or LOC100194392 or LOC103634282 or AC205122.4_FG004 or LOC103634282 or LOC103625865 or LOC103634282 or LOC103632002 or LOC103634282 or LOC103627200 or LOC103634282 or LOC100273713 or LOC103634282 or LOC100283091 or LOC103634282 or LOC103650755 or LOC103634282 or LOC100191291 or LOC103634282 or LOC103650947 or LOC103634282 or LOC100193966 or LOC103634282 or LOC100217272 or LOC103634282 or LOC100280516 or LOC103634282 or LOC100191239 or LOC100281808 or LOC542152 or LOC100281808 or LOC103646282 or LOC100281808 or LOC103645931 or LOC100281808 or LOC103635404 or LOC100281808 or LOC100286149 or LOC100281808 or GRMZM2G041314 or LOC100281808 or AC233871.1_FG003 or LOC100281808 or LOC103636213 or LOC100281808 or AC210013.4_FG014 or LOC100281808 or GRMZM2G145740 or LOC100281808 or GRMZM2G006404 or LOC100281808 or LOC100280693 or LOC100281808 or LOC100194392 or LOC100281808 or AC205122.4_FG004 or LOC100281808 or LOC103625865 or LOC100281808 or LOC103632002 or LOC100281808 or LOC103627200 or LOC100281808 or LOC100273713 or LOC100281808 or LOC100283091 or LOC100281808 or LOC103650755 or LOC100281808 or LOC100191291 or LOC100281808 or LOC103650947 or LOC100281808 or LOC100193966 or LOC100281808 or LOC100217272 or LOC100281808 or LOC100280516 or LOC100281808 or LOC100191239 or LOC542152 or LOC103646282 or LOC542152 or LOC103645931 or LOC542152 or LOC103635404 or LOC542152 or LOC100286149 or LOC542152 or GRMZM2G041314 or LOC542152 or AC233871.1_FG003 or LOC542152 or LOC103636213 or LOC542152 or AC210013.4_FG014 or LOC542152 or GRMZM2G145740 or LOC542152 or GRMZM2G006404 or LOC542152 or LOC100280693 or LOC542152 or LOC100194392 or LOC542152 or AC205122.4_FG004 or LOC542152 or LOC103625865 or LOC542152 or LOC103632002 or LOC542152 or LOC103627200 or LOC542152 or LOC100273713 or LOC542152 or LOC100283091 or LOC542152 or LOC103650755 or LOC542152 or LOC100191291 or LOC542152 or LOC103650947 or LOC542152 or LOC100193966 or LOC542152 or LOC100217272 or LOC542152 or LOC100280516 or LOC542152 or LOC100191239 or LOC103646282 or LOC103645931 or LOC103646282 or LOC103635404 or LOC103646282 or LOC100286149 or LOC103646282 or GRMZM2G041314 or LOC103646282 or AC233871.1_FG003 or LOC103646282 or LOC103636213 or LOC103646282 or AC210013.4_FG014 or LOC103646282 or GRMZM2G145740 or LOC103646282 or GRMZM2G006404 or LOC103646282 or LOC100280693 or LOC103646282 or LOC100194392 or LOC103646282 or AC205122.4_FG004 or LOC103646282 or LOC103625865 or LOC103646282 or LOC103632002 or LOC103646282 or LOC103627200 or LOC103646282 or LOC100273713 or LOC103646282 or LOC100283091 or LOC103646282 or LOC103650755 or LOC103646282 or LOC100191291 or LOC103646282 or LOC103650947 or LOC103646282 or LOC100193966 or LOC103646282 or LOC100217272 or LOC103646282 or LOC100280516 or LOC103646282 or LOC100191239 or LOC103645931 or LOC103635404 or LOC103645931 or LOC100286149 or LOC103645931 or GRMZM2G041314 or LOC103645931 or AC233871.1_FG003 or LOC103645931 or LOC103636213 or LOC103645931 or AC210013.4_FG014 or LOC103645931 or GRMZM2G145740 or LOC103645931 or GRMZM2G006404 or LOC103645931 or LOC100280693 or LOC103645931 or LOC100194392 or LOC103645931 or AC205122.4_FG004 or LOC103645931 or LOC103625865 or LOC103645931 or LOC103632002 or LOC103645931 or LOC103627200 or LOC103645931 or LOC100273713 or LOC103645931 or LOC100283091 or LOC103645931 or LOC103650755 or LOC103645931 or LOC100191291 or LOC103645931 or LOC103650947 or LOC103645931 or LOC100193966 or LOC103645931 or LOC100217272 or LOC103645931 or LOC100280516 or LOC103645931 or LOC100191239 or LOC103635404 or LOC100286149 or LOC103635404 or GRMZM2G041314 or LOC103635404 or AC233871.1_FG003 or LOC103635404 or LOC103636213 or LOC103635404 or AC210013.4_FG014 or LOC103635404 or GRMZM2G145740 or LOC103635404 or GRMZM2G006404 or LOC103635404 or LOC100280693 or LOC103635404 or LOC100194392 or LOC103635404 or AC205122.4_FG004 or LOC103635404 or LOC103625865 or LOC103635404 or LOC103632002 or LOC103635404 or LOC103627200 or LOC103635404 or LOC100273713 or LOC103635404 or LOC100283091 or LOC103635404 or LOC103650755 or LOC103635404 or LOC100191291 or LOC103635404 or LOC103650947 or LOC103635404 or LOC100193966 or LOC103635404 or LOC100217272 or LOC103635404 or LOC100280516 or LOC103635404 or LOC100191239 or LOC100286149 or GRMZM2G041314 or LOC100286149 or AC233871.1_FG003 or LOC100286149 or LOC103636213 or LOC100286149 or AC210013.4_FG014 or LOC100286149 or GRMZM2G145740 or LOC100286149 or GRMZM2G006404 or LOC100286149 or LOC100280693 or LOC100286149 or LOC100194392 or LOC100286149 or AC205122.4_FG004 or LOC100286149 or LOC103625865 or LOC100286149 or LOC103632002 or LOC100286149 or LOC103627200 or LOC100286149 or LOC100273713 or LOC100286149 or LOC100283091 or LOC100286149 or LOC103650755 or LOC100286149 or LOC100191291 or LOC100286149 or LOC103650947 or LOC100286149 or LOC100193966 or LOC100286149 or LOC100217272 or LOC100286149 or LOC100280516 or LOC100286149 or LOC100191239 or GRMZM2G041314 or AC233871.1_FG003 or GRMZM2G041314 or LOC103636213 or GRMZM2G041314 or AC210013.4_FG014 or GRMZM2G041314 or GRMZM2G145740 or GRMZM2G041314 or GRMZM2G006404 or GRMZM2G041314 or LOC100280693 or GRMZM2G041314 or LOC100194392 or GRMZM2G041314 or AC205122.4_FG004 or GRMZM2G041314 or LOC103625865 or GRMZM2G041314 or LOC103632002 or GRMZM2G041314 or LOC103627200 or GRMZM2G041314 or LOC100273713 or GRMZM2G041314 or LOC100283091 or GRMZM2G041314 or LOC103650755 or GRMZM2G041314 or LOC100191291 or GRMZM2G041314 or LOC103650947 or GRMZM2G041314 or LOC100193966 or GRMZM2G041314 or LOC100217272 or GRMZM2G041314 or LOC100280516 or GRMZM2G041314 or LOC100191239 or AC233871.1_FG003 or LOC103636213 or AC233871.1_FG003 or AC210013.4_FG014 or AC233871.1_FG003 or GRMZM2G145740 or AC233871.1_FG003 or GRMZM2G006404 or AC233871.1_FG003 or LOC100280693 or AC233871.1_FG003 or LOC100194392 or AC233871.1_FG003 or AC205122.4_FG004 or AC233871.1_FG003 or LOC103625865 or AC233871.1_FG003 or LOC103632002 or AC233871.1_FG003 or LOC103627200 or AC233871.1_FG003 or LOC100273713 or AC233871.1_FG003 or LOC100283091 or AC233871.1_FG003 or LOC103650755 or AC233871.1_FG003 or LOC100191291 or AC233871.1_FG003 or LOC103650947 or AC233871.1_FG003 or LOC100193966 or AC233871.1_FG003 or LOC100217272 or AC233871.1_FG003 or LOC100280516 or AC233871.1_FG003 or LOC100191239 or LOC103636213 or AC210013.4_FG014 or LOC103636213 or GRMZM2G145740 or LOC103636213 or GRMZM2G006404 or LOC103636213 or LOC100280693 or LOC103636213 or LOC100194392 or LOC103636213 or AC205122.4_FG004 or LOC103636213 or LOC103625865 or LOC103636213 or LOC103632002 or LOC103636213 or LOC103627200 or LOC103636213 or LOC100273713 or LOC103636213 or LOC100283091 or LOC103636213 or LOC103650755 or LOC103636213 or LOC100191291 or LOC103636213 or LOC103650947 or LOC103636213 or LOC100193966 or LOC103636213 or LOC100217272 or LOC103636213 or LOC100280516 or LOC103636213 or LOC100191239 or AC210013.4_FG014 or GRMZM2G145740 or AC210013.4_FG014 or GRMZM2G006404 or AC210013.4_FG014 or LOC100280693 or AC210013.4_FG014 or LOC100194392 or AC210013.4_FG014 or AC205122.4_FG004 or AC210013.4_FG014 or LOC103625865 or AC210013.4_FG014 or LOC103632002 or AC210013.4_FG014 or LOC103627200 or AC210013.4_FG014 or LOC100273713 or AC210013.4_FG014 or LOC100283091 or AC210013.4_FG014 or LOC103650755 or AC210013.4_FG014 or LOC100191291 or AC210013.4_FG014 or LOC103650947 or AC210013.4_FG014 or LOC100193966 or AC210013.4_FG014 or LOC100217272 or AC210013.4_FG014 or LOC100280516 or AC210013.4_FG014 or LOC100191239 or GRMZM2G145740 or GRMZM2G006404 or GRMZM2G145740 or LOC100280693 or GRMZM2G145740 or LOC100194392 or GRMZM2G145740 or AC205122.4_FG004 or GRMZM2G145740 or LOC103625865 or GRMZM2G145740 or LOC103632002 or GRMZM2G145740 or LOC103627200 or GRMZM2G145740 or LOC100273713 or GRMZM2G145740 or LOC100283091 or GRMZM2G145740 or LOC103650755 or GRMZM2G145740 or LOC100191291 or GRMZM2G145740 or LOC103650947 or GRMZM2G145740 or LOC100193966 or GRMZM2G145740 or LOC100217272 or GRMZM2G145740 or LOC100280516 or GRMZM2G145740 or LOC100191239 or GRMZM2G006404 or LOC100280693 or GRMZM2G006404 or LOC100194392 or GRMZM2G006404 or AC205122.4_FG004 or GRMZM2G006404 or LOC103625865 or GRMZM2G006404 or LOC103632002 or GRMZM2G006404 or LOC103627200 or GRMZM2G006404 or LOC100273713 or GRMZM2G006404 or LOC100283091 or GRMZM2G006404 or LOC103650755 or GRMZM2G006404 or LOC100191291 or GRMZM2G006404 or LOC103650947 or GRMZM2G006404 or LOC100193966 or GRMZM2G006404 or LOC100217272 or GRMZM2G006404 or LOC100280516 or GRMZM2G006404 or LOC100191239 or LOC100280693 or LOC100194392 or LOC100280693 or AC205122.4_FG004 or LOC100280693 or LOC103625865 or LOC100280693 or LOC103632002 or LOC100280693 or LOC103627200 or LOC100280693 or LOC100273713 or LOC100280693 or LOC100283091 or LOC100280693 or LOC103650755 or LOC100280693 or LOC100191291 or LOC100280693 or LOC103650947 or LOC100280693 or LOC100193966 or LOC100280693 or LOC100217272 or LOC100280693 or LOC100280516 or LOC100280693 or LOC100191239 or LOC100194392 or AC205122.4_FG004 or LOC100194392 or LOC103625865 or LOC100194392 or LOC103632002 or LOC100194392 or LOC103627200 or LOC100194392 or LOC100273713 or LOC100194392 or LOC100283091 or LOC100194392 or LOC103650755 or LOC100194392 or LOC100191291 or LOC100194392 or LOC103650947 or LOC100194392 or LOC100193966 or LOC100194392 or LOC100217272 or LOC100194392 or LOC100280516 or LOC100194392 or LOC100191239 or AC205122.4_FG004 or LOC103625865 or AC205122.4_FG004 or LOC103632002 or AC205122.4_FG004 or LOC103627200 or AC205122.4_FG004 or LOC100273713 or AC205122.4_FG004 or LOC100283091 or AC205122.4_FG004 or LOC103650755 or AC205122.4_FG004 or LOC100191291 or AC205122.4_FG004 or LOC103650947 or AC205122.4_FG004 or LOC100193966 or AC205122.4_FG004 or LOC100217272 or AC205122.4_FG004 or LOC100280516 or AC205122.4_FG004 or LOC100191239 or LOC103625865 or LOC103632002 or LOC103625865 or LOC103627200 or LOC103625865 or LOC100273713 or LOC103625865 or LOC100283091 or LOC103625865 or LOC103650755 or LOC103625865 or LOC100191291 or LOC103625865 or LOC103650947 or LOC103625865 or LOC100193966 or LOC103625865 or LOC100217272 or LOC103625865 or LOC100280516 or LOC103625865 or LOC100191239 or LOC103632002 or LOC103627200 or LOC103632002 or LOC100273713 or LOC103632002 or LOC100283091 or LOC103632002 or LOC103650755 or LOC103632002 or LOC100191291 or LOC103632002 or LOC103650947 or LOC103632002 or LOC100193966 or LOC103632002 or LOC100217272 or LOC103632002 or LOC100280516 or LOC103632002 or LOC100191239 or LOC103627200 or LOC100273713 or LOC103627200 or LOC100283091 or LOC103627200 or LOC103650755 or LOC103627200 or LOC100191291 or LOC103627200 or LOC103650947 or LOC103627200 or LOC100193966 or LOC103627200 or LOC100217272 or LOC103627200 or LOC100280516 or LOC103627200 or LOC100191239 or LOC100273713 or LOC100283091 or LOC100273713 or LOC103650755 or LOC100273713 or LOC100191291 or LOC100273713 or LOC103650947 or LOC100273713 or LOC100193966 or LOC100273713 or LOC100217272 or LOC100273713 or LOC100280516 or LOC100273713 or LOC100191239 or LOC100283091 or LOC103650755 or LOC100283091 or LOC100191291 or LOC100283091 or LOC103650947 or LOC100283091 or LOC100193966 or LOC100283091 or LOC100217272 or LOC100283091 or LOC100280516 or LOC100283091 or LOC100191239 or LOC103650755 or LOC100191291 or LOC103650755 or LOC103650947 or LOC103650755 or LOC100193966 or LOC103650755 or LOC100217272 or LOC103650755 or LOC100280516 or LOC103650755 or LOC100191239 or LOC100191291 or LOC103650947 or LOC100191291 or LOC100193966 or LOC100191291 or LOC100217272 or LOC100191291 or LOC100280516 or LOC100191291 or LOC100191239 or LOC103650947 or LOC100193966 or LOC103650947 or LOC100217272 or LOC103650947 or LOC100280516 or LOC103650947 or LOC100191239 or LOC100193966 or LOC100217272 or LOC100193966 or LOC100280516 or LOC100193966 or LOC100191239 or LOC100217272 or LOC100280516 or LOC100217272 or LOC100191239 or LOC100280516 or LOC100191239.
- ATP + Protamine ⇌ ADP + O-Phosphoprotamine in the  Mesophyll cytosol. ATP protamine O-phosphotransferase, encoded by LOC100382597 or LOC103634282 or LOC100382597 or LOC100281808 or LOC100382597 or LOC542152 or LOC100382597 or LOC103646282 or LOC100382597 or LOC103645931 or LOC100382597 or LOC103635404 or LOC100382597 or LOC100286149 or LOC100382597 or GRMZM2G041314 or LOC100382597 or AC233871.1_FG003 or LOC100382597 or LOC103636213 or LOC100382597 or AC210013.4_FG014 or LOC100382597 or GRMZM2G145740 or LOC100382597 or GRMZM2G006404 or LOC100382597 or LOC100280693 or LOC100382597 or LOC100194392 or LOC100382597 or AC205122.4_FG004 or LOC100382597 or LOC103625865 or LOC100382597 or LOC103632002 or LOC100382597 or LOC103627200 or LOC100382597 or LOC100273713 or LOC100382597 or LOC100283091 or LOC100382597 or LOC103650755 or LOC100382597 or LOC100191291 or LOC100382597 or LOC103650947 or LOC100382597 or LOC100193966 or LOC100382597 or LOC100217272 or LOC100382597 or LOC100280516 or LOC100382597 or LOC100191239 or LOC103634282 or LOC100281808 or LOC103634282 or LOC542152 or LOC103634282 or LOC103646282 or LOC103634282 or LOC103645931 or LOC103634282 or LOC103635404 or LOC103634282 or LOC100286149 or LOC103634282 or GRMZM2G041314 or LOC103634282 or AC233871.1_FG003 or LOC103634282 or LOC103636213 or LOC103634282 or AC210013.4_FG014 or LOC103634282 or GRMZM2G145740 or LOC103634282 or GRMZM2G006404 or LOC103634282 or LOC100280693 or LOC103634282 or LOC100194392 or LOC103634282 or AC205122.4_FG004 or LOC103634282 or LOC103625865 or LOC103634282 or LOC103632002 or LOC103634282 or LOC103627200 or LOC103634282 or LOC100273713 or LOC103634282 or LOC100283091 or LOC103634282 or LOC103650755 or LOC103634282 or LOC100191291 or LOC103634282 or LOC103650947 or LOC103634282 or LOC100193966 or LOC103634282 or LOC100217272 or LOC103634282 or LOC100280516 or LOC103634282 or LOC100191239 or LOC100281808 or LOC542152 or LOC100281808 or LOC103646282 or LOC100281808 or LOC103645931 or LOC100281808 or LOC103635404 or LOC100281808 or LOC100286149 or LOC100281808 or GRMZM2G041314 or LOC100281808 or AC233871.1_FG003 or LOC100281808 or LOC103636213 or LOC100281808 or AC210013.4_FG014 or LOC100281808 or GRMZM2G145740 or LOC100281808 or GRMZM2G006404 or LOC100281808 or LOC100280693 or LOC100281808 or LOC100194392 or LOC100281808 or AC205122.4_FG004 or LOC100281808 or LOC103625865 or LOC100281808 or LOC103632002 or LOC100281808 or LOC103627200 or LOC100281808 or LOC100273713 or LOC100281808 or LOC100283091 or LOC100281808 or LOC103650755 or LOC100281808 or LOC100191291 or LOC100281808 or LOC103650947 or LOC100281808 or LOC100193966 or LOC100281808 or LOC100217272 or LOC100281808 or LOC100280516 or LOC100281808 or LOC100191239 or LOC542152 or LOC103646282 or LOC542152 or LOC103645931 or LOC542152 or LOC103635404 or LOC542152 or LOC100286149 or LOC542152 or GRMZM2G041314 or LOC542152 or AC233871.1_FG003 or LOC542152 or LOC103636213 or LOC542152 or AC210013.4_FG014 or LOC542152 or GRMZM2G145740 or LOC542152 or GRMZM2G006404 or LOC542152 or LOC100280693 or LOC542152 or LOC100194392 or LOC542152 or AC205122.4_FG004 or LOC542152 or LOC103625865 or LOC542152 or LOC103632002 or LOC542152 or LOC103627200 or LOC542152 or LOC100273713 or LOC542152 or LOC100283091 or LOC542152 or LOC103650755 or LOC542152 or LOC100191291 or LOC542152 or LOC103650947 or LOC542152 or LOC100193966 or LOC542152 or LOC100217272 or LOC542152 or LOC100280516 or LOC542152 or LOC100191239 or LOC103646282 or LOC103645931 or LOC103646282 or LOC103635404 or LOC103646282 or LOC100286149 or LOC103646282 or GRMZM2G041314 or LOC103646282 or AC233871.1_FG003 or LOC103646282 or LOC103636213 or LOC103646282 or AC210013.4_FG014 or LOC103646282 or GRMZM2G145740 or LOC103646282 or GRMZM2G006404 or LOC103646282 or LOC100280693 or LOC103646282 or LOC100194392 or LOC103646282 or AC205122.4_FG004 or LOC103646282 or LOC103625865 or LOC103646282 or LOC103632002 or LOC103646282 or LOC103627200 or LOC103646282 or LOC100273713 or LOC103646282 or LOC100283091 or LOC103646282 or LOC103650755 or LOC103646282 or LOC100191291 or LOC103646282 or LOC103650947 or LOC103646282 or LOC100193966 or LOC103646282 or LOC100217272 or LOC103646282 or LOC100280516 or LOC103646282 or LOC100191239 or LOC103645931 or LOC103635404 or LOC103645931 or LOC100286149 or LOC103645931 or GRMZM2G041314 or LOC103645931 or AC233871.1_FG003 or LOC103645931 or LOC103636213 or LOC103645931 or AC210013.4_FG014 or LOC103645931 or GRMZM2G145740 or LOC103645931 or GRMZM2G006404 or LOC103645931 or LOC100280693 or LOC103645931 or LOC100194392 or LOC103645931 or AC205122.4_FG004 or LOC103645931 or LOC103625865 or LOC103645931 or LOC103632002 or LOC103645931 or LOC103627200 or LOC103645931 or LOC100273713 or LOC103645931 or LOC100283091 or LOC103645931 or LOC103650755 or LOC103645931 or LOC100191291 or LOC103645931 or LOC103650947 or LOC103645931 or LOC100193966 or LOC103645931 or LOC100217272 or LOC103645931 or LOC100280516 or LOC103645931 or LOC100191239 or LOC103635404 or LOC100286149 or LOC103635404 or GRMZM2G041314 or LOC103635404 or AC233871.1_FG003 or LOC103635404 or LOC103636213 or LOC103635404 or AC210013.4_FG014 or LOC103635404 or GRMZM2G145740 or LOC103635404 or GRMZM2G006404 or LOC103635404 or LOC100280693 or LOC103635404 or LOC100194392 or LOC103635404 or AC205122.4_FG004 or LOC103635404 or LOC103625865 or LOC103635404 or LOC103632002 or LOC103635404 or LOC103627200 or LOC103635404 or LOC100273713 or LOC103635404 or LOC100283091 or LOC103635404 or LOC103650755 or LOC103635404 or LOC100191291 or LOC103635404 or LOC103650947 or LOC103635404 or LOC100193966 or LOC103635404 or LOC100217272 or LOC103635404 or LOC100280516 or LOC103635404 or LOC100191239 or LOC100286149 or GRMZM2G041314 or LOC100286149 or AC233871.1_FG003 or LOC100286149 or LOC103636213 or LOC100286149 or AC210013.4_FG014 or LOC100286149 or GRMZM2G145740 or LOC100286149 or GRMZM2G006404 or LOC100286149 or LOC100280693 or LOC100286149 or LOC100194392 or LOC100286149 or AC205122.4_FG004 or LOC100286149 or LOC103625865 or LOC100286149 or LOC103632002 or LOC100286149 or LOC103627200 or LOC100286149 or LOC100273713 or LOC100286149 or LOC100283091 or LOC100286149 or LOC103650755 or LOC100286149 or LOC100191291 or LOC100286149 or LOC103650947 or LOC100286149 or LOC100193966 or LOC100286149 or LOC100217272 or LOC100286149 or LOC100280516 or LOC100286149 or LOC100191239 or GRMZM2G041314 or AC233871.1_FG003 or GRMZM2G041314 or LOC103636213 or GRMZM2G041314 or AC210013.4_FG014 or GRMZM2G041314 or GRMZM2G145740 or GRMZM2G041314 or GRMZM2G006404 or GRMZM2G041314 or LOC100280693 or GRMZM2G041314 or LOC100194392 or GRMZM2G041314 or AC205122.4_FG004 or GRMZM2G041314 or LOC103625865 or GRMZM2G041314 or LOC103632002 or GRMZM2G041314 or LOC103627200 or GRMZM2G041314 or LOC100273713 or GRMZM2G041314 or LOC100283091 or GRMZM2G041314 or LOC103650755 or GRMZM2G041314 or LOC100191291 or GRMZM2G041314 or LOC103650947 or GRMZM2G041314 or LOC100193966 or GRMZM2G041314 or LOC100217272 or GRMZM2G041314 or LOC100280516 or GRMZM2G041314 or LOC100191239 or AC233871.1_FG003 or LOC103636213 or AC233871.1_FG003 or AC210013.4_FG014 or AC233871.1_FG003 or GRMZM2G145740 or AC233871.1_FG003 or GRMZM2G006404 or AC233871.1_FG003 or LOC100280693 or AC233871.1_FG003 or LOC100194392 or AC233871.1_FG003 or AC205122.4_FG004 or AC233871.1_FG003 or LOC103625865 or AC233871.1_FG003 or LOC103632002 or AC233871.1_FG003 or LOC103627200 or AC233871.1_FG003 or LOC100273713 or AC233871.1_FG003 or LOC100283091 or AC233871.1_FG003 or LOC103650755 or AC233871.1_FG003 or LOC100191291 or AC233871.1_FG003 or LOC103650947 or AC233871.1_FG003 or LOC100193966 or AC233871.1_FG003 or LOC100217272 or AC233871.1_FG003 or LOC100280516 or AC233871.1_FG003 or LOC100191239 or LOC103636213 or AC210013.4_FG014 or LOC103636213 or GRMZM2G145740 or LOC103636213 or GRMZM2G006404 or LOC103636213 or LOC100280693 or LOC103636213 or LOC100194392 or LOC103636213 or AC205122.4_FG004 or LOC103636213 or LOC103625865 or LOC103636213 or LOC103632002 or LOC103636213 or LOC103627200 or LOC103636213 or LOC100273713 or LOC103636213 or LOC100283091 or LOC103636213 or LOC103650755 or LOC103636213 or LOC100191291 or LOC103636213 or LOC103650947 or LOC103636213 or LOC100193966 or LOC103636213 or LOC100217272 or LOC103636213 or LOC100280516 or LOC103636213 or LOC100191239 or AC210013.4_FG014 or GRMZM2G145740 or AC210013.4_FG014 or GRMZM2G006404 or AC210013.4_FG014 or LOC100280693 or AC210013.4_FG014 or LOC100194392 or AC210013.4_FG014 or AC205122.4_FG004 or AC210013.4_FG014 or LOC103625865 or AC210013.4_FG014 or LOC103632002 or AC210013.4_FG014 or LOC103627200 or AC210013.4_FG014 or LOC100273713 or AC210013.4_FG014 or LOC100283091 or AC210013.4_FG014 or LOC103650755 or AC210013.4_FG014 or LOC100191291 or AC210013.4_FG014 or LOC103650947 or AC210013.4_FG014 or LOC100193966 or AC210013.4_FG014 or LOC100217272 or AC210013.4_FG014 or LOC100280516 or AC210013.4_FG014 or LOC100191239 or GRMZM2G145740 or GRMZM2G006404 or GRMZM2G145740 or LOC100280693 or GRMZM2G145740 or LOC100194392 or GRMZM2G145740 or AC205122.4_FG004 or GRMZM2G145740 or LOC103625865 or GRMZM2G145740 or LOC103632002 or GRMZM2G145740 or LOC103627200 or GRMZM2G145740 or LOC100273713 or GRMZM2G145740 or LOC100283091 or GRMZM2G145740 or LOC103650755 or GRMZM2G145740 or LOC100191291 or GRMZM2G145740 or LOC103650947 or GRMZM2G145740 or LOC100193966 or GRMZM2G145740 or LOC100217272 or GRMZM2G145740 or LOC100280516 or GRMZM2G145740 or LOC100191239 or GRMZM2G006404 or LOC100280693 or GRMZM2G006404 or LOC100194392 or GRMZM2G006404 or AC205122.4_FG004 or GRMZM2G006404 or LOC103625865 or GRMZM2G006404 or LOC103632002 or GRMZM2G006404 or LOC103627200 or GRMZM2G006404 or LOC100273713 or GRMZM2G006404 or LOC100283091 or GRMZM2G006404 or LOC103650755 or GRMZM2G006404 or LOC100191291 or GRMZM2G006404 or LOC103650947 or GRMZM2G006404 or LOC100193966 or GRMZM2G006404 or LOC100217272 or GRMZM2G006404 or LOC100280516 or GRMZM2G006404 or LOC100191239 or LOC100280693 or LOC100194392 or LOC100280693 or AC205122.4_FG004 or LOC100280693 or LOC103625865 or LOC100280693 or LOC103632002 or LOC100280693 or LOC103627200 or LOC100280693 or LOC100273713 or LOC100280693 or LOC100283091 or LOC100280693 or LOC103650755 or LOC100280693 or LOC100191291 or LOC100280693 or LOC103650947 or LOC100280693 or LOC100193966 or LOC100280693 or LOC100217272 or LOC100280693 or LOC100280516 or LOC100280693 or LOC100191239 or LOC100194392 or AC205122.4_FG004 or LOC100194392 or LOC103625865 or LOC100194392 or LOC103632002 or LOC100194392 or LOC103627200 or LOC100194392 or LOC100273713 or LOC100194392 or LOC100283091 or LOC100194392 or LOC103650755 or LOC100194392 or LOC100191291 or LOC100194392 or LOC103650947 or LOC100194392 or LOC100193966 or LOC100194392 or LOC100217272 or LOC100194392 or LOC100280516 or LOC100194392 or LOC100191239 or AC205122.4_FG004 or LOC103625865 or AC205122.4_FG004 or LOC103632002 or AC205122.4_FG004 or LOC103627200 or AC205122.4_FG004 or LOC100273713 or AC205122.4_FG004 or LOC100283091 or AC205122.4_FG004 or LOC103650755 or AC205122.4_FG004 or LOC100191291 or AC205122.4_FG004 or LOC103650947 or AC205122.4_FG004 or LOC100193966 or AC205122.4_FG004 or LOC100217272 or AC205122.4_FG004 or LOC100280516 or AC205122.4_FG004 or LOC100191239 or LOC103625865 or LOC103632002 or LOC103625865 or LOC103627200 or LOC103625865 or LOC100273713 or LOC103625865 or LOC100283091 or LOC103625865 or LOC103650755 or LOC103625865 or LOC100191291 or LOC103625865 or LOC103650947 or LOC103625865 or LOC100193966 or LOC103625865 or LOC100217272 or LOC103625865 or LOC100280516 or LOC103625865 or LOC100191239 or LOC103632002 or LOC103627200 or LOC103632002 or LOC100273713 or LOC103632002 or LOC100283091 or LOC103632002 or LOC103650755 or LOC103632002 or LOC100191291 or LOC103632002 or LOC103650947 or LOC103632002 or LOC100193966 or LOC103632002 or LOC100217272 or LOC103632002 or LOC100280516 or LOC103632002 or LOC100191239 or LOC103627200 or LOC100273713 or LOC103627200 or LOC100283091 or LOC103627200 or LOC103650755 or LOC103627200 or LOC100191291 or LOC103627200 or LOC103650947 or LOC103627200 or LOC100193966 or LOC103627200 or LOC100217272 or LOC103627200 or LOC100280516 or LOC103627200 or LOC100191239 or LOC100273713 or LOC100283091 or LOC100273713 or LOC103650755 or LOC100273713 or LOC100191291 or LOC100273713 or LOC103650947 or LOC100273713 or LOC100193966 or LOC100273713 or LOC100217272 or LOC100273713 or LOC100280516 or LOC100273713 or LOC100191239 or LOC100283091 or LOC103650755 or LOC100283091 or LOC100191291 or LOC100283091 or LOC103650947 or LOC100283091 or LOC100193966 or LOC100283091 or LOC100217272 or LOC100283091 or LOC100280516 or LOC100283091 or LOC100191239 or LOC103650755 or LOC100191291 or LOC103650755 or LOC103650947 or LOC103650755 or LOC100193966 or LOC103650755 or LOC100217272 or LOC103650755 or LOC100280516 or LOC103650755 or LOC100191239 or LOC100191291 or LOC103650947 or LOC100191291 or LOC100193966 or LOC100191291 or LOC100217272 or LOC100191291 or LOC100280516 or LOC100191291 or LOC100191239 or LOC103650947 or LOC100193966 or LOC103650947 or LOC100217272 or LOC103650947 or LOC100280516 or LOC103650947 or LOC100191239 or LOC100193966 or LOC100217272 or LOC100193966 or LOC100280516 or LOC100193966 or LOC100191239 or LOC100217272 or LOC100280516 or LOC100217272 or LOC100191239 or LOC100280516 or LOC100191239.
- ATP + Tau-Protein ⇌ ADP + O-Phospho-Tau-Protein in the  Bundle sheath cytosol. ATP tau-protein O-phosphotransferase, encoded by LOC100192496.
- ATP + Tau-Protein ⇌ ADP + O-Phospho-Tau-Protein in the  Mesophyll cytosol. ATP tau-protein O-phosphotransferase, encoded by LOC100192496.
- UDP-Glucose + Anthocyanidin ⇌ UDP + Anthocyanidin-3-O-Beta-D-Glucoside in the  Bundle sheath cytosol. UDPglucose anthocyanidin 3-O-beta-D-glucosyltransferase, encoded by LOC100280876 or GRMZM2G371345 or LOC100280876 or BZ1 or LOC100280876 or LOC100281608 or LOC100280876 or LOC100282556 or LOC100280876 or LOC100281173 or LOC100280876 or LOC100217238 or GRMZM2G371345 or BZ1 or GRMZM2G371345 or LOC100281608 or GRMZM2G371345 or LOC100282556 or GRMZM2G371345 or LOC100281173 or GRMZM2G371345 or LOC100217238 or BZ1 or LOC100281608 or BZ1 or LOC100282556 or BZ1 or LOC100281173 or BZ1 or LOC100217238 or LOC100281608 or LOC100282556 or LOC100281608 or LOC100281173 or LOC100281608 or LOC100217238 or LOC100282556 or LOC100281173 or LOC100282556 or LOC100217238 or LOC100281173 or LOC100217238.
- UDP-Glucose + Anthocyanidin ⇌ UDP + Anthocyanidin-3-O-Beta-D-Glucoside in the  Mesophyll cytosol. UDPglucose anthocyanidin 3-O-beta-D-glucosyltransferase, encoded by LOC100280876 or GRMZM2G371345 or LOC100280876 or BZ1 or LOC100280876 or LOC100281608 or LOC100280876 or LOC100282556 or LOC100280876 or LOC100281173 or LOC100280876 or LOC100217238 or GRMZM2G371345 or BZ1 or GRMZM2G371345 or LOC100281608 or GRMZM2G371345 or LOC100282556 or GRMZM2G371345 or LOC100281173 or GRMZM2G371345 or LOC100217238 or BZ1 or LOC100281608 or BZ1 or LOC100282556 or BZ1 or LOC100281173 or BZ1 or LOC100217238 or LOC100281608 or LOC100282556 or LOC100281608 or LOC100281173 or LOC100281608 or LOC100217238 or LOC100282556 or LOC100281173 or LOC100282556 or LOC100217238 or LOC100281173 or LOC100217238.
- ATP + 5'-Dephospho-DNA ⇌ ADP + 5'-Phospho-DNA in the  Bundle sheath cytosol. ATP 5'-dephosphopolynucleotide 5'-phosphotransferase, encoded by LOC541878.
- ATP + 5'-Dephospho-DNA ⇌ ADP + 5'-Phospho-DNA in the  Mesophyll cytosol. ATP 5'-dephosphopolynucleotide 5'-phosphotransferase, encoded by LOC541878.